Citric acid cycle in Neisseria sicca ATCC 29256
Subsystem of AGORA2 Neisseria sicca ATCC 29256, a genome-scale metabolic model of Neisseria sicca ATCC 29256, version 2.01. It holds 18 reactions and 13 genes.
Reactions are grouped by the subsystem they have in other AGORA2 strains.

- Citrate <-> cis-Aconitate + Water in the cytoplasm. aconitase (half-reaction A, Citrate hydro-lyase) (EC 4.2.1.3), encoded by NEISICOT_RS04670 or (unknown gene and NEISICOT_RS04670).
- cis-Aconitate + Water <-> Isocitrate in the cytoplasm. aconitase (half-reaction B, Isocitrate hydro-lyase) (EC 4.2.1.3), encoded by NEISICOT_RS04670 or (NEISICOT_RS04670 and unknown gene).
- Citrate + Coenzyme A + proton <-> Acetyl-CoA + Water + Oxaloacetate in the cytoplasm. Oxaloacetate synthase, reversible (EC 2.3.3.1, 2.3.3.3, 4.1.3.7), encoded by NEISICOT_RS01065.
- L-malate + Nicotinamide adenine dinucleotide <-> proton + Nicotinamide adenine dinucleotide - reduced + Oxaloacetate in the cytoplasm. Malate Dehydrogenase (EC 1.1.1.299, 1.1.1.37), encoded by NEISICOT_RS00730.
- Flavin adenine dinucleotide reduced + Ubiquinone-8 <-> Flavin adenine dinucleotide oxidized + Ubiquinol-8 in the cytoplasm. succinate dehyrdogenase (EC 1.3.99.1), encoded by (NEISICOT_RS01080 and NEISICOT_RS01075) or NEISICOT_RS01085.
- 3-Carboxy-1-hydroxypropyl-ThPP + lipoamide <-> S-Succinyldihydrolipoamide + Thiamine diphosphate in the cytoplasm. 3-Carboxy-1-hydroxypropyl-ThPP:lipoamide (EC 1.2.4.2), encoded by NEISICOT_RS01060.
- 2-Oxoglutarate + proton + Thiamine diphosphate -> 3-Carboxy-1-hydroxypropyl-ThPP + Carbon dioxide in the cytoplasm. 2-oxoglutarate dehydrogenase (EC 1.2.4.2), encoded by NEISICOT_RS01060.
- Fumarate + Menaquinol 8 -> Menaquinone 8 + Succinate in the cytoplasm. fumarate reductase (EC 1.3.99.1), encoded by NEISICOT_RS01080 or unknown genes and NEISICOT_RS01085) or (NEISICOT_RS01080 and NEISICOT_RS01075).
- L-malate + Menaquinone 8 -> Menaquinol 8 + Oxaloacetate in the cytoplasm. Malate dehydrogenase (menaquinone 8 as acceptor) (EC 1.1.5.4), encoded by NEISICOT_RS08210.
- Flavin adenine dinucleotide oxidized + Succinate <-> Flavin adenine dinucleotide reduced + Fumarate in the cytoplasm. succinate dehydrogenase (EC 1.3.5.2), encoded by NEISICOT_RS01085 or (NEISICOT_RS01080 and unknown gene and NEISICOT_RS01075).
- 2-Demethylmenaquinol 8 + Fumarate -> 2-Demethylmenaquinone 8 + Succinate in the cytoplasm. fumarate reductase (EC 1.3.99.1), encoded by NEISICOT_RS01080 or (unknown gene and NEISICOT_RS01085 and unknown genes or (NEISICOT_RS01080 and NEISICOT_RS01075).
- Ubiquinone-8 + Succinate -> Fumarate + Ubiquinol-8 in the cytoplasm. succinate dehydrogenase (irreversible) (EC 1.3.5.2), encoded by NEISICOT_RS01080 or (NEISICOT_RS01085 and unknown genes or (NEISICOT_RS01075 and NEISICOT_RS01080).
- Fumarate + Ubiquinol-8 -> Ubiquinone-8 + Succinate in the cytoplasm. fumarate reductase (EC 1.3.99.1), no gene assigned.
- ATP + Coenzyme A + Succinate <-> ADP + hydrogenphosphate + Succinyl-CoA in the cytoplasm. succinyl-CoA synthetase (ADP-forming) (EC 6.2.1.5), encoded by NEISICOT_RS01035 and NEISICOT_RS01030.
- dihydrolipoamide + Succinyl-CoA -> S-Succinyldihydrolipoamide + Coenzyme A in the cytoplasm. succinyl-CoA:enzyme N6-(dihydrolipoyl)lysine S-succinyltransferase, irreversible, encoded by NEISICOT_RS01055.
- Fumarate + Water <-> L-malate in the cytoplasm. Fumarase (EC 4.2.1.2), encoded by NEISICOT_RS12470 or NEISICOT_RS07610.
- Flavin adenine dinucleotide oxidized + L-malate -> Flavin adenine dinucleotide reduced + Oxaloacetate in the cytoplasm. (S)-Malate:FAD oxidoreductase, irreversible, encoded by NEISICOT_RS08210.
- L-malate + Ubiquinone-8 -> Oxaloacetate + Ubiquinol-8 in the cytoplasm. Malate dehydrogenase (ubiquinone 8 as acceptor) (EC 1.1.5.4), encoded by NEISICOT_RS08210.